Fructose and mannose metabolism in an organism or community that the file does not name
Subsystem of SRR9275227.asm1 (Gibbons-Lab/2021_microbiome_course_data), a genome-scale metabolic model of an organism or community that the file does not name. It holds 7 reactions and 8 genes.
The model file names no subsystems; reactions are grouped by the subsystem or pathway that their identifiers have in BiGG, VMH, KEGG or MetaCyc, so a group may be only a fragment of its pathway.

1. A6PAG
   ATP + D-Galactose -> ADP + D-Galactose 6-phosphate + H+  (cytosol)
   Genes: k141_72_167

2. A6PAG2
   ATP + Beta D-Galactose -> ADP + D-Galactose 6-phosphate + H+  (cytosol)
   Genes: k141_72_167

3. ABFPT2
   ATP + Beta-D-fructose -> ADP + D-Fructose 6-phosphate + H+  (cytosol)

4. D Fructose 1 phosphate D glyceraldehyde 3 phosphate lyase, EC 4.1.2.13
   D-Fructose 1-phosphate <-> Dihydroxyacetone phosphate + D-Glyceraldehyde  (cytosol)
   Genes: k141_41_75
   Rhea 30851, 30852; KEGG R02568; MetaNetX MNXR99460

5. Mannose 1 phosphate guanylyltransferase, EC 2.7.7.13
   GTP + H+ + D-Mannose 1-phosphate -> GDP-D-mannose + Diphosphate  (cytosol)
   Genes: k141_32_4 or k141_45_74 or k141_64_71
   Rhea 15229, 15230; KEGG R00885; MetaNetX MNXR101375

6. L-rhamnose transport via proton symport
   H+ [extracellular space] + L-Rhamnose [extracellular space] -> H+ [cytosol] + L-Rhamnose [cytosol]
   Genes: k141_66_39
   Rhea 29947, 29948; MetaNetX MNXR104041

7. D sorbitol dehydrogenase  D fructose producing, EC 1.1.1.14, 1.1.1.15
   NAD+ + D-Sorbitol -> D-Fructose + H+ + NADH  (cytosol)
   Genes: k141_72_51 or k141_72_55
   Rhea 33031, 33032; KEGG R00875; MetaNetX MNXR104283